# Glycine, serine and threonine metabolism - Cupriavidus sp. ISTL7
KEGG pathway cupr00260
Organism: Cupriavidus sp. ISTL7 (Prokaryotes > Bacteria > Betaproteobacteria > Cupriavidus)
Derived from the reference map by orthology, which does not show that the pathway is active here.
Only part of this genome's gene assignments is listed here.
Class: Metabolism > Amino acid metabolism

Serine biosynthesis, glycerate-3P => serine (module M00020, complete in this genome):
1. 3-Phospho-D-glycerate <=> 3-Phosphonooxypyruvate. 3-Phospho-D-glycerate + NAD+ <=> 3-Phosphonooxypyruvate + NADH + H+ (R01513, EC 1.1.1.95). Catalysed by D-3-phosphoglycerate dehydrogenase / 2-oxoglutarate reductase: serA (IC580_17865).
2. 3-Phosphonooxypyruvate <=> O-Phospho-L-serine. O-Phospho-L-serine + 2-Oxoglutarate <=> 3-Phosphonooxypyruvate + L-Glutamate (R04173, EC 2.6.1.52). Catalysed by phosphoserine aminotransferase: serC (IC580_03585).
3. O-Phospho-L-serine => L-Serine. O-Phospho-L-serine + H2O <=> L-Serine + Orthophosphate (R00582, EC 3.1.3.3). Catalysed by phosphoserine phosphatase: serB (IC580_08145).

Further reactions:
* 4-Phospho-L-aspartate => L-Aspartate 4-semialdehyde. L-Aspartate 4-semialdehyde + Orthophosphate + NADP+ <=> 4-Phospho-L-aspartate + NADPH + H+ (R02291, EC 1.2.1.11). Catalysed by aspartate-semialdehyde dehydrogenase: asd (IC580_09920).
* L-Serine => Pyruvate. L-Serine <=> Pyruvate + Ammonia (R00220, EC 4.3.1.17). Catalysed by L-serine dehydratase: IC580_14310.
* Glycine + Lipoylprotein <=> [Protein]-S8-aminomethyldihydrolipoyllysine + CO2 (R03425, EC 1.4.4.2). Catalysed by glycine cleavage system P protein (glycine dehydrogenase): gcvP (IC580_14295).
* L-Threonine <=> Glycine. L-Threonine <=> Glycine + Acetaldehyde (R00751, EC 4.1.2.48). Catalysed by threonine aldolase: IC580_10380.
* Glycine <=> L-Allothreonine. L-Allothreonine <=> Glycine + Acetaldehyde (R06171, EC 4.1.2.48). Catalysed by threonine aldolase: IC580_10380.
* L-Serine => Phosphatidylserine. CDP-diacylglycerol + L-Serine <=> CMP + Phosphatidylserine (R01800, EC 2.7.8.8). Catalysed by CDP-diacylglycerol---serine O-phosphatidyltransferase: pssA (IC580_04430).
* L-Serine => L-Tryptophan. L-Serine + Indoleglycerol phosphate <=> L-Tryptophan + D-Glyceraldehyde 3-phosphate + H2O (R02722, EC 4.2.1.20). Catalysed by tryptophan synthase alpha chain: IC580_09890; tryptophan synthase beta chain: trpB (IC580_09900).
* 2-Phospho-D-glycerate <=> 3-Phospho-D-glycerate (R01518, EC 5.4.2.11). Catalysed by 2,3-bisphosphoglycerate-dependent phosphoglycerate mutase: gpmA (IC580_01410).

Other genes on the map:
* gcvH (IC580_14290): glycine cleavage system H protein [K02437]

Modules complete in this genome:
* Serine biosynthesis, glycerate-3P => serine (M00020)
